Teichoic acid biosynthesis - Clostridium botulinum H04402 065
KEGG pathway cbj00552
Organism: Clostridium botulinum H04402 065 (Prokaryotes > Bacteria > Clostridia > Clostridium)
Projected from a reference pathway through KEGG orthologs, so not all of it need apply to this organism.
Class: Metabolism > Glycan biosynthesis and metabolism

Teichoic acids (TAs) are a class of cell surface glycopolymers found in the cell wall of Gram-positive bacteria. They are anionic polymers consisting of glycerol phosphate (GroP) or ribitol phosphate (RboP) repeat units linked by phosphodiester bonds. There are two types of teichoic acids: wall teichoic acid (WTA), which is attached to peptidoglycan by a disaccharide linkage unit, and lipoteichoic acid (LTA), which is attached to the plasma membrane by the Glc-DAG anchor. The repat units of both WTA and LTA may further be modified by glycosyl residues and/or D-alanine esters, generating structural variations.

Reactions:
di-trans,poly-cis-Undecaprenyl diphosphate => di-trans,poly-cis-Undecaprenyl phosphate. di-trans,poly-cis-Undecaprenyl diphosphate + H2O <=> di-trans,poly-cis-Undecaprenyl phosphate + Orthophosphate (R05627, EC 3.6.1.27). Catalysed by undecaprenyl-diphosphatase: H04402_00329, H04402_00431.
UDP-N-acetyl-D-glucosamine + di-trans,poly-cis-Undecaprenyl phosphate => N-Acetyl-alpha-D-glucosaminyl-diphospho-ditrans,octacis-undecaprenol. UDP-N-acetyl-D-glucosamine + di-trans,poly-cis-Undecaprenyl phosphate <=> N-Acetyl-alpha-D-glucosaminyl-diphospho-ditrans,octacis-undecaprenol + UMP (R12859, EC 2.7.8.33). Catalysed by UDP-GlcNAc:undecaprenyl-phosphate/decaprenyl-phosphate GlcNAc-1-phosphate transferase: H04402_00138.
N-Acetyl-alpha-D-glucosaminyl-diphospho-ditrans,octacis-undecaprenol + UDP-N-acetyl-D-mannosamine => N-Acetyl-beta-D-mannosaminyl-(1->4)-N-acetyl-alpha-D-glucosaminyl-diphospho-ditrans,octacis-undecaprenol. UDP-N-acetyl-D-mannosamine + N-Acetyl-alpha-D-glucosaminyl-diphospho-ditrans,octacis-undecaprenol <=> N-Acetyl-beta-D-mannosaminyl-(1->4)-N-acetyl-alpha-D-glucosaminyl-diphospho-ditrans,octacis-undecaprenol + UDP (R06129, EC 2.4.1.187). Catalysed by N-acetylglucosaminyldiphosphoundecaprenol N-acetyl-beta-D-mannosaminyltransferase: H04402_03167.
UDP-D-glucose + 1,2-Diacyl-sn-glycerol => beta-Glc-DAG. UDP-D-glucose + 1,2-Diacyl-sn-glycerol <=> UDP + beta-Glc-DAG (R12898, EC 2.4.1.315). Catalysed by processive 1,2-diacylglycerol beta-glucosyltransferase: H04402_00118.
UDP-D-glucose + beta-Glc-DAG => Glc2-DAG. UDP-D-glucose + beta-Glc-DAG <=> UDP + Glc2-DAG (R12899, EC 2.4.1.315). Catalysed by processive 1,2-diacylglycerol beta-glucosyltransferase: H04402_00118.
Phosphatidylglycerol + Glc2-DAG => GroP-Glc2DAG. Phosphatidylglycerol + Glc2-DAG <=> 1,2-Diacyl-sn-glycerol + GroP-Glc2DAG (R12900, EC 2.7.8.20). Catalysed by lipoteichoic acid synthase: H04402_00654, H04402_02951.
Phosphatidylglycerol + GroP-Glc2DAG => Polyglycerolphosphate lipoteichoic acid. n Phosphatidylglycerol + GroP-Glc2DAG <=> n 1,2-Diacyl-sn-glycerol + Polyglycerolphosphate lipoteichoic acid (R12901). Catalysed by lipoteichoic acid synthase: H04402_00654, H04402_02951.
Phosphatidylglycerol + GroP-Gal-Glc-DAG => Polyglycerolphosphate lipoteichoic acid. n Phosphatidylglycerol + GroP-Gal-Glc-DAG <=> n 1,2-Diacyl-sn-glycerol + Polyglycerolphosphate lipoteichoic acid (R12813). Catalysed by lipoteichoic acid synthase: H04402_00654, H04402_02951.

Other genes on the map:
H04402_02786: exopolysaccharide biosynthesis transcription antiterminator, LytR family / Cell envelope-associated transcriptional attenuator LytR-CpsA-Psr, subfamily F1 (as in PMID19099556) [K01005; EC 2.7.8.-]
H04402_03076: cell envelope-associated transcriptional attenuator LytR-CpsA-Psr, subfamily M (as in PMID19099556) [K01005; EC 2.7.8.-]
